A KEGG organism pathway
Organism: Chlamydia trachomatis L2b/Ams4 (Prokaryotes > Bacteria > Chlamydiota > Chlamydia)
The steps and any description are KEGG's general ones. This genome's genes are matched to them by orthology.

## Reaction sequence 1
Step 1: Acetyl-[acyl-carrier protein] + Malonyl-[acyl-carrier protein] => Acetoacetyl-[acp]. Acetyl-[acyl-carrier protein] + Malonyl-[acyl-carrier protein] <=> Acetoacetyl-[acp] + CO2 + Acyl-carrier protein (R04355, EC 2.3.1.179). Catalysed by 3-oxoacyl-[acyl-carrier-protein] synthase II: L2BAMS4_00818.
Step 2: Acetoacetyl-[acp] <=> (3R)-3-Hydroxybutanoyl-[acyl-carrier protein]. (3R)-3-Hydroxybutanoyl-[acyl-carrier protein] + NADP+ <=> Acetoacetyl-[acp] + NADPH + H+ (R04533, EC 1.1.1.100). Catalysed by 3-oxoacyl-[acyl-carrier protein] reductase: L2BAMS4_00243.
Step 3: (3R)-3-Hydroxybutanoyl-[acyl-carrier protein] <=> But-2-enoyl-[acyl-carrier protein]. (3R)-3-Hydroxybutanoyl-[acyl-carrier protein] <=> But-2-enoyl-[acyl-carrier protein] + H2O (R04428, EC 4.2.1.59). Catalysed by 3-hydroxyacyl-[acyl-carrier-protein] dehydratase: L2BAMS4_00559.
Step 4: But-2-enoyl-[acyl-carrier protein] <=> Butyryl-[acp]. Butyryl-[acp] + NAD+ <=> But-2-enoyl-[acyl-carrier protein] + NADH + H+ (R04429, EC 1.3.1.9). Catalysed by enoyl-[acyl-carrier protein] reductase I: L2BAMS4_00105. Alternatively: Butyryl-[acp] + NADP+ <=> But-2-enoyl-[acyl-carrier protein] + NADPH + H+ (R04430, EC 1.3.1.10). Catalysed by enoyl-[acyl-carrier protein] reductase I: L2BAMS4_00105.
Step 5: Butyryl-[acp] + Malonyl-[acyl-carrier protein] => 3-Oxohexanoyl-[acp]. Butyryl-[acp] + Malonyl-[acyl-carrier protein] <=> 3-Oxohexanoyl-[acp] + CO2 + Acyl-carrier protein (R04952, EC 2.3.1.179). Catalysed by 3-oxoacyl-[acyl-carrier-protein] synthase II: L2BAMS4_00818.
Step 6: 3-Oxohexanoyl-[acp] <=> (3R)-3-Hydroxyhexanoyl-[acyl-carrier protein]. (3R)-3-Hydroxyhexanoyl-[acyl-carrier protein] + NADP+ <=> 3-Oxohexanoyl-[acp] + NADPH + H+ (R04953, EC 1.1.1.100). Catalysed by 3-oxoacyl-[acyl-carrier protein] reductase: L2BAMS4_00243.
Step 7: (3R)-3-Hydroxyhexanoyl-[acyl-carrier protein] <=> trans-Hex-2-enoyl-[acp]. (3R)-3-Hydroxyhexanoyl-[acyl-carrier protein] <=> trans-Hex-2-enoyl-[acp] + H2O (R04954, EC 4.2.1.59). Catalysed by 3-hydroxyacyl-[acyl-carrier-protein] dehydratase: L2BAMS4_00559.
Step 8: trans-Hex-2-enoyl-[acp] <=> Hexanoyl-[acp]. Hexanoyl-[acp] + NAD+ <=> trans-Hex-2-enoyl-[acp] + NADH + H+ (R04955, EC 1.3.1.9). Catalysed by enoyl-[acyl-carrier protein] reductase I: L2BAMS4_00105. Alternatively: Hexanoyl-[acp] + NADP+ <=> trans-Hex-2-enoyl-[acp] + NADPH + H+ (R04956, EC 1.3.1.10). Catalysed by enoyl-[acyl-carrier protein] reductase I: L2BAMS4_00105.
Step 9: Hexanoyl-[acp] + Malonyl-[acyl-carrier protein] => 3-Oxooctanoyl-[acp]. Hexanoyl-[acp] + Malonyl-[acyl-carrier protein] <=> 3-Oxooctanoyl-[acp] + CO2 + Acyl-carrier protein (R04957, EC 2.3.1.179). Catalysed by 3-oxoacyl-[acyl-carrier-protein] synthase II: L2BAMS4_00818.
Step 10: 3-Oxooctanoyl-[acp] <=> (3R)-3-Hydroxyoctanoyl-[acyl-carrier protein]. (3R)-3-Hydroxyoctanoyl-[acyl-carrier protein] + NADP+ <=> 3-Oxooctanoyl-[acp] + NADPH + H+ (R04536, EC 1.1.1.100). Catalysed by 3-oxoacyl-[acyl-carrier protein] reductase: L2BAMS4_00243.
Step 11: (3R)-3-Hydroxyoctanoyl-[acyl-carrier protein] <=> trans-Oct-2-enoyl-[acp]. (3R)-3-Hydroxyoctanoyl-[acyl-carrier protein] <=> trans-Oct-2-enoyl-[acp] + H2O (R04537, EC 4.2.1.59). Catalysed by 3-hydroxyacyl-[acyl-carrier-protein] dehydratase: L2BAMS4_00559.
Step 12: trans-Oct-2-enoyl-[acp] <=> Octanoyl-[acp]. Octanoyl-[acp] + NAD+ <=> trans-Oct-2-enoyl-[acp] + NADH + H+ (R04958, EC 1.3.1.9). Catalysed by enoyl-[acyl-carrier protein] reductase I: L2BAMS4_00105. Alternatively: Octanoyl-[acp] + NADP+ <=> trans-Oct-2-enoyl-[acp] + NADPH + H+ (R04959, EC 1.3.1.10). Catalysed by enoyl-[acyl-carrier protein] reductase I: L2BAMS4_00105.
Step 13: Octanoyl-[acp] + Malonyl-[acyl-carrier protein] => 3-Oxodecanoyl-[acp]. Octanoyl-[acp] + Malonyl-[acyl-carrier protein] <=> 3-Oxodecanoyl-[acp] + CO2 + Acyl-carrier protein (R04960, EC 2.3.1.179). Catalysed by 3-oxoacyl-[acyl-carrier-protein] synthase II: L2BAMS4_00818.
Step 14: 3-Oxodecanoyl-[acp] <=> (3R)-3-Hydroxydecanoyl-[acyl-carrier protein]. (3R)-3-Hydroxydecanoyl-[acyl-carrier protein] + NADP+ <=> 3-Oxodecanoyl-[acp] + NADPH (R04534, EC 1.1.1.100). Catalysed by 3-oxoacyl-[acyl-carrier protein] reductase: L2BAMS4_00243.
Step 15: (3R)-3-Hydroxydecanoyl-[acyl-carrier protein] <=> trans-Dec-2-enoyl-[acp]. (3R)-3-Hydroxydecanoyl-[acyl-carrier protein] <=> trans-Dec-2-enoyl-[acp] + H2O (R04535, EC 4.2.1.59). Catalysed by 3-hydroxyacyl-[acyl-carrier-protein] dehydratase: L2BAMS4_00559.
Step 16: trans-Dec-2-enoyl-[acp] <=> Decanoyl-[acp]. Decanoyl-[acp] + NAD+ <=> trans-Dec-2-enoyl-[acp] + NADH + H+ (R04961, EC 1.3.1.9). Catalysed by enoyl-[acyl-carrier protein] reductase I: L2BAMS4_00105. Alternatively: Decanoyl-[acp] + NADP+ <=> trans-Dec-2-enoyl-[acp] + NADPH + H+ (R04962, EC 1.3.1.10). Catalysed by enoyl-[acyl-carrier protein] reductase I: L2BAMS4_00105.
Step 17: Decanoyl-[acp] + Malonyl-[acyl-carrier protein] => 3-Oxododecanoyl-[acp]. Decanoyl-[acp] + Malonyl-[acyl-carrier protein] <=> 3-Oxododecanoyl-[acp] + CO2 + Acyl-carrier protein (R04963, EC 2.3.1.179). Catalysed by 3-oxoacyl-[acyl-carrier-protein] synthase II: L2BAMS4_00818.
Step 18: 3-Oxododecanoyl-[acp] <=> (3R)-3-Hydroxydodecanoyl-[acyl-carrier protein]. (3R)-3-Hydroxydodecanoyl-[acyl-carrier protein] + NADP+ <=> 3-Oxododecanoyl-[acp] + NADPH + H+ (R04964, EC 1.1.1.100). Catalysed by 3-oxoacyl-[acyl-carrier protein] reductase: L2BAMS4_00243.
Step 19: (3R)-3-Hydroxydodecanoyl-[acyl-carrier protein] <=> trans-Dodec-2-enoyl-[acp]. (3R)-3-Hydroxydodecanoyl-[acyl-carrier protein] <=> trans-Dodec-2-enoyl-[acp] + H2O (R04965, EC 4.2.1.59). Catalysed by 3-hydroxyacyl-[acyl-carrier-protein] dehydratase: L2BAMS4_00559.
Step 20: trans-Dodec-2-enoyl-[acp] <=> Dodecanoyl-[acyl-carrier protein]. Dodecanoyl-[acyl-carrier protein] + NAD+ <=> trans-Dodec-2-enoyl-[acp] + NADH + H+ (R04724, EC 1.3.1.9). Catalysed by enoyl-[acyl-carrier protein] reductase I: L2BAMS4_00105. Alternatively: Dodecanoyl-[acyl-carrier protein] + NADP+ <=> trans-Dodec-2-enoyl-[acp] + NADPH + H+ (R04725, EC 1.3.1.10). Catalysed by enoyl-[acyl-carrier protein] reductase I: L2BAMS4_00105.
Step 21: Dodecanoyl-[acyl-carrier protein] + Malonyl-[acyl-carrier protein] => 3-Oxotetradecanoyl-[acp]. Dodecanoyl-[acyl-carrier protein] + Malonyl-[acyl-carrier protein] <=> 3-Oxotetradecanoyl-[acp] + CO2 + Acyl-carrier protein (R04726, EC 2.3.1.179). Catalysed by 3-oxoacyl-[acyl-carrier-protein] synthase II: L2BAMS4_00818.
Step 22: 3-Oxotetradecanoyl-[acp] <=> (3R)-3-Hydroxytetradecanoyl-[acyl-carrier protein]. (3R)-3-Hydroxytetradecanoyl-[acyl-carrier protein] + NADP+ <=> 3-Oxotetradecanoyl-[acp] + NADPH + H+ (R04566, EC 1.1.1.100). Catalysed by 3-oxoacyl-[acyl-carrier protein] reductase: L2BAMS4_00243.
Step 23: (3R)-3-Hydroxytetradecanoyl-[acyl-carrier protein] <=> trans-Tetradec-2-enoyl-[acp]. (3R)-3-Hydroxytetradecanoyl-[acyl-carrier protein] <=> trans-Tetradec-2-enoyl-[acp] + H2O (R04568, EC 4.2.1.59). Catalysed by 3-hydroxyacyl-[acyl-carrier-protein] dehydratase: L2BAMS4_00559.
Step 24: trans-Tetradec-2-enoyl-[acp] <=> Tetradecanoyl-[acp]. Tetradecanoyl-[acp] + NAD+ <=> trans-Tetradec-2-enoyl-[acp] + NADH + H+ (R04966, EC 1.3.1.9). Catalysed by enoyl-[acyl-carrier protein] reductase I: L2BAMS4_00105. Alternatively: Tetradecanoyl-[acp] + NADP+ <=> trans-Tetradec-2-enoyl-[acp] + NADPH + H+ (R04967, EC 1.3.1.10). Catalysed by enoyl-[acyl-carrier protein] reductase I: L2BAMS4_00105.
Step 25: Tetradecanoyl-[acp] + Malonyl-[acyl-carrier protein] => 3-Oxohexadecanoyl-[acp]. Tetradecanoyl-[acp] + Malonyl-[acyl-carrier protein] <=> 3-Oxohexadecanoyl-[acp] + CO2 + Acyl-carrier protein (R04968, EC 2.3.1.179). Catalysed by 3-oxoacyl-[acyl-carrier-protein] synthase II: L2BAMS4_00818.
Step 26: 3-Oxohexadecanoyl-[acp] <=> (3R)-3-Hydroxypalmitoyl-[acyl-carrier protein]. (3R)-3-Hydroxypalmitoyl-[acyl-carrier protein] + NADP+ <=> 3-Oxohexadecanoyl-[acp] + NADPH + H+ (R04543, EC 1.1.1.100). Catalysed by 3-oxoacyl-[acyl-carrier protein] reductase: L2BAMS4_00243.
Step 27: (3R)-3-Hydroxypalmitoyl-[acyl-carrier protein] <=> trans-Hexadec-2-enoyl-[acp]. (3R)-3-Hydroxypalmitoyl-[acyl-carrier protein] <=> trans-Hexadec-2-enoyl-[acp] + H2O (R04544, EC 4.2.1.59). Catalysed by 3-hydroxyacyl-[acyl-carrier-protein] dehydratase: L2BAMS4_00559.
Step 28: trans-Hexadec-2-enoyl-[acp] <=> Hexadecanoyl-[acp]. Hexadecanoyl-[acp] + NAD+ <=> trans-Hexadec-2-enoyl-[acp] + NADH + H+ (R04969, EC 1.3.1.9). Catalysed by enoyl-[acyl-carrier protein] reductase I: L2BAMS4_00105. Alternatively: Hexadecanoyl-[acp] + NADP+ <=> trans-Hexadec-2-enoyl-[acp] + NADPH + H+ (R04970, EC 1.3.1.10). Catalysed by enoyl-[acyl-carrier protein] reductase I: L2BAMS4_00105.

## Reaction sequence 2 (genes listed for only part of it)
Step 1: Acetyl-CoA <=> Malonyl-CoA. ATP + Acetyl-CoA + HCO3- <=> ADP + Orthophosphate + Malonyl-CoA (R00742, EC 6.4.1.2). Catalysed by acetyl-CoA carboxylase, biotin carboxylase subunit: L2BAMS4_00126; acetyl-CoA carboxylase carboxyl transferase subunit alpha: L2BAMS4_00271; acetyl-CoA carboxylase carboxyl transferase subunit beta: L2BAMS4_00299; acetyl-CoA carboxylase biotin carboxyl carrier protein: L2BAMS4_00125.
Step 2: Malonyl-CoA => Malonyl-[acyl-carrier protein]. Malonyl-CoA + Acyl-carrier protein <=> CoA + Malonyl-[acyl-carrier protein] (R01626, EC 2.3.1.39). Catalysed by [acyl-carrier-protein] S-malonyltransferase: L2BAMS4_00244.
Step 3: From the substrate of step 1: Acetyl-CoA => Acetyl-[acyl-carrier protein]. Reaction R01624. No gene is listed for this step.
Step 4: Acetyl-[acyl-carrier protein] + Malonyl-[acyl-carrier protein] => Acetoacetyl-[acp]. Reaction R04355 (L2BAMS4_00818), as in step 1 of reaction sequence 1.
  Alternative to steps 3-4: Acetyl-CoA + Malonyl-[acyl-carrier protein] => Acetoacetyl-[acp]. Acetyl-CoA + Malonyl-[acyl-carrier protein] <=> Acetoacetyl-[acp] + CoA + CO2 (R10707, EC 2.3.1.180). Catalysed by 3-oxoacyl-[acyl-carrier-protein] synthase III: L2BAMS4_00245.

## Further reactions
  Acyl-[acyl-carrier protein] + Malonyl-[acyl-carrier protein] => 3-Oxoacyl-[acyl-carrier protein]. Acyl-[acyl-carrier protein] + Malonyl-[acyl-carrier protein] <=> 3-Oxoacyl-[acyl-carrier protein] + CO2 + Acyl-carrier protein (R02768, EC 2.3.1.179). Catalysed by 3-oxoacyl-[acyl-carrier-protein] synthase II: L2BAMS4_00818.
  3-Oxoacyl-[acyl-carrier protein] <=> (3R)-3-Hydroxyacyl-[acyl-carrier protein]. (3R)-3-Hydroxyacyl-[acyl-carrier protein] + NADP+ <=> 3-Oxoacyl-[acyl-carrier protein] + NADPH + H+ (R02767, EC 1.1.1.100). Catalysed by 3-oxoacyl-[acyl-carrier protein] reductase: L2BAMS4_00243.
  (3R)-3-Hydroxyacyl-[acyl-carrier protein] <=> trans-2,3-Dehydroacyl-[acyl-carrier protein]. (3R)-3-Hydroxyacyl-[acyl-carrier protein] <=> trans-2,3-Dehydroacyl-[acyl-carrier protein] + H2O (R10208, EC 4.2.1.59). Catalysed by 3-hydroxyacyl-[acyl-carrier-protein] dehydratase: L2BAMS4_00559.
  trans-2,3-Dehydroacyl-[acyl-carrier protein] <=> Acyl-[acyl-carrier protein]. Acyl-[acyl-carrier protein] + NAD+ <=> trans-2,3-Dehydroacyl-[acyl-carrier protein] + NADH + H+ (R01403, EC 1.3.1.9). Catalysed by enoyl-[acyl-carrier protein] reductase I: L2BAMS4_00105.
  trans-2,3-Dehydroacyl-[acyl-carrier protein] <=> Acyl-[acyl-carrier protein]. Acyl-[acyl-carrier protein] + NADP+ <=> trans-2,3-Dehydroacyl-[acyl-carrier protein] + NADPH + H+ (R01404, EC 1.3.1.10). Catalysed by enoyl-[acyl-carrier protein] reductase I: L2BAMS4_00105.
  Hexadecanoyl-[acp] + Malonyl-[acyl-carrier protein] => 3-Oxostearoyl-[acp]. Hexadecanoyl-[acp] + Malonyl-[acyl-carrier protein] <=> 3-Oxostearoyl-[acp] + Acyl-carrier protein + CO2 (R07762, EC 2.3.1.179). Catalysed by 3-oxoacyl-[acyl-carrier-protein] synthase II: L2BAMS4_00818.
  3-Oxostearoyl-[acp] <=> (3R)-3-Hydroxyoctadecanoyl-[acyl-carrier protein]. 3-Oxostearoyl-[acp] + NADPH + H+ <=> (3R)-3-Hydroxyoctadecanoyl-[acyl-carrier protein] + NADP+ (R07763, EC 1.1.1.100). Catalysed by 3-oxoacyl-[acyl-carrier protein] reductase: L2BAMS4_00243.
  (3R)-3-Hydroxyoctadecanoyl-[acyl-carrier protein] <=> (2E)-Octadecenoyl-[acp]. (3R)-3-Hydroxyoctadecanoyl-[acyl-carrier protein] <=> (2E)-Octadecenoyl-[acp] + H2O (R07764, EC 2.3.1.-, 4.2.1.-). Catalysed by 3-hydroxyacyl-[acyl-carrier-protein] dehydratase: L2BAMS4_00559.
  (2E)-Octadecenoyl-[acp] <=> Octadecanoyl-[acyl-carrier protein]. (2E)-Octadecenoyl-[acp] + NADH + H+ <=> Octadecanoyl-[acyl-carrier protein] + NAD+ (R07765, EC 1.3.1.9). Catalysed by enoyl-[acyl-carrier protein] reductase I: L2BAMS4_00105.

## Other genes on the map
  L2BAMS4_00242: acyl carrier protein [K02078]

This pathway is Fatty acid biosynthesis - Chlamydia trachomatis L2b/Ams4.
KEGG pathway ctls00061
Class: Metabolism > Lipid metabolism

## Modules complete in this genome
  Fatty acid biosynthesis, initiation (M00082)
  Fatty acid biosynthesis, elongation (M00083)
